One subsystem of AGORA2 Blautia nov ERR2230072, a genome-scale metabolic model of Blautia nov ERR2230072, version 2.01: 5 reactions and 5 genes.

1. Coproporphyrinogen Oxidase (O2 Required), EC 1.3.3.3
   Coproporphyrinogen III + 2 proton + O2 → 2 Carbon dioxide + 2 Water + Protoporphyrinogen IX  (cytosol)
   Genes: ERR2230072.contigs.RAST.CDS.433

2. glutamate-1-semialdehyde aminotransferase, EC 5.4.3.8
   L-Glutamate 1-semialdehyde ⇌ 5-Amino-4-oxopentanoate  (cytosol)
   Genes: ERR2230072.contigs.RAST.CDS.3130

3. Porphobilinogen Synthase, EC 4.2.1.24
   2 5-Amino-4-oxopentanoate → 2 Water + proton + Porphobilinogen  (cytosol)
   Genes: ERR2230072.contigs.RAST.CDS.3129

4. Hydroxymethylbilane Synthase, EC 2.5.1.61, 4.3.1.8
   Water + 4 Porphobilinogen → Hydroxymethylbilane + 4 Ammonium  (cytosol)
   Genes: ERR2230072.contigs.RAST.CDS.3127

5. Uroporphyrinogen-Iii Synthase, EC 4.2.1.75
   Hydroxymethylbilane → Water + Uroporphyrinogen III  (cytosol)
   Genes: ERR2230072.contigs.RAST.CDS.3128

Genes: ERR2230072.contigs.RAST.CDS.433, ERR2230072.contigs.RAST.CDS.3130, ERR2230072.contigs.RAST.CDS.3127, ERR2230072.contigs.RAST.CDS.3129, ERR2230072.contigs.RAST.CDS.3128

Subsystem: Heme synthesis